lane122s000602_bin.1.o (franciscozorrilla/soil_auxo): Valine, leucine, and isoleucine metabolism
Organism: an organism or community that the file does not name
15 reactions and 14 genes.
The model file names no subsystems; reactions are grouped by the subsystem or pathway that their identifiers have in BiGG, VMH, KEGG or MetaCyc, so a group may be only a fragment of its pathway.

1. L 3 aminoisobutyrate transaminase (3AIBT2)
   L-Alanine + (S)-Methylmalonate semialdehyde <=> L-3-Amino-isobutanoate + Pyruvate  (cytosol)

2. 2-aceto-2-hydroxybutanoate synthase (ACHBS), EC 2.2.1.6
   2-Oxobutanoate + H+ + Pyruvate => (S)-2-Aceto-2-hydroxybutanoate + CO2  (cytosol)
   Genes: k141_204252_flag_0_multi_7_0000_len_10160_10 or k141_512722_flag_1_multi_7_0000_len_4124_4

3. Ketol-acid reductoisomerase (2-Acetolactate) (KARA2), EC 1.1.1.86
   (S)-2-Aceto-2-hydroxybutanoate + H+ + Nicotinamide adenine dinucleotide phosphate - reduced <=> (R)-2,3-Dihydroxy-3-methylpentanoate + Nicotinamide adenine dinucleotide phosphate  (cytosol)
   Genes: k141_576975_flag_0_multi_6_9919_len_9042_1

4. Dihydroxy-acid dehydratase (2,3-dihydroxy-3-methylpentanoate) (DHAD2), EC 4.2.1.9
   (R)-2,3-Dihydroxy-3-methylpentanoate => (S)-3-Methyl-2-oxopentanoate + H2O  (cytosol)
   Genes: k141_557703_flag_0_multi_6_6537_len_6355_4 or k141_568774_flag_1_multi_5_2230_len_5586_5 or k141_712590_flag_0_multi_9_7960_len_5332_5

5. Isoleucine transaminase (ILETA), EC 2.6.1.42
   2-Oxoglutarate + L-Isoleucine <=> (S)-3-Methyl-2-oxopentanoate + L-Glutamate  (cytosol)
   Genes: k141_739546_flag_0_multi_8_4086_len_10431_6

6. Leucine transaminase (LEUTA), EC 2.6.1.42, 2.6.1.6, 2.6.1.67
   2-Oxoglutarate + L-Leucine <=> 4-Methyl-2-oxopentanoate + L-Glutamate  (cytosol)
   Genes: k141_739546_flag_0_multi_8_4086_len_10431_6

7. L leucine dehydrogenase (LLEUDr), EC 1.4.1.9
   H2O + L-Leucine + Nicotinamide adenine dinucleotide <=> 4-Methyl-2-oxopentanoate + H+ + Nicotinamide adenine dinucleotide - reduced + Ammonium  (cytosol)
   Genes: k141_191357_flag_0_multi_7_7082_len_4705_3

8. Valine transaminase (VALTA), EC 2.6.1.42, 2.6.1.6
   2-Oxoglutarate + L-Valine <=> 3-Methyl-2-oxobutanoate + L-Glutamate  (cytosol)
   Genes: k141_739546_flag_0_multi_8_4086_len_10431_6

9. Valine dehydrogenase (VALDHr), EC 1.4.1.23, 1.4.1.9
   H2O + Nicotinamide adenine dinucleotide + L-Valine <=> 3-Methyl-2-oxobutanoate + H+ + Nicotinamide adenine dinucleotide - reduced + Ammonium  (cytosol)
   Genes: k141_191357_flag_0_multi_7_7082_len_4705_3

10. Acetolactate synthase (ACLS), EC 2.2.1.6
   H+ + 2 Pyruvate => (S)-2-Acetolactate + CO2  (cytosol)
   Genes: k141_204252_flag_0_multi_7_0000_len_10160_10 or k141_512722_flag_1_multi_7_0000_len_4124_4

11. Ketol-acid reductoisomerase (2,3-dihydroxy-3-methylbutanoate) (KARA1), EC 1.1.1.383, 1.1.1.86
   (R)-2,3-Dihydroxy-3-methylbutanoate + Nicotinamide adenine dinucleotide phosphate <=> (S)-2-Acetolactate + H+ + Nicotinamide adenine dinucleotide phosphate - reduced  (cytosol)
   Genes: k141_576975_flag_0_multi_6_9919_len_9042_1

12. Acyl CoA dehydrogenase  isobutyryl CoA (ACOADH2), EC 1.3.99.2
   2 Isobutyryl-CoA + O2 => 2 2-Methylprop-2-enoyl-CoA + 2 H2O  (cytosol)
   Genes: k141_166654_flag_1_multi_2_0000_len_2770_2 or k141_269995_flag_0_multi_6_4250_len_6850_4 or k141_769467_flag_0_multi_7_9741_len_14971_12

13. Dihydroxy-acid dehydratase (2,3-dihydroxy-3-methylbutanoate) (DHAD1), EC 4.2.1.9
   (R)-2,3-Dihydroxy-3-methylbutanoate => 3-Methyl-2-oxobutanoate + H2O  (cytosol)
   Genes: k141_557703_flag_0_multi_6_6537_len_6355_4 or k141_568774_flag_1_multi_5_2230_len_5586_5 or k141_712590_flag_0_multi_9_7960_len_5332_5

14. L-threonine deaminase (THRD_L), EC 4.3.1.19
   L-Threonine => 2-Oxobutanoate + Ammonium  (cytosol)
   Genes: k141_173489_flag_0_multi_6_9804_len_7477_3 or k141_498278_flag_1_multi_6_8871_len_31696_27 or k141_498278_flag_1_multi_6_8871_len_31696_5

15. Isoleucine biosynthesi step i (ilvg)
   2-Oxobutanoate + Hydroxy ethyl Thiamin diphosphate => (S)-2-Aceto-2-hydroxybutanoate + Thiamine diphosphate  (cytosol)
   Genes: k141_512722_flag_1_multi_7_0000_len_4124_4